One subsystem of HOP62 (SysBioChalmers/EnzymeConstrained_humanModels), a genome-scale metabolic model of Homo sapiens: 8 reactions and 12 genes.

1. HMR_4078, EC 1.5.3.17
   H2O + O2 + spermine -> 3-amino-propanal + H2O2 + spermidine  (cytosol)
   Genes: SMOX

2. Aldehyde Dehydrogenase (NAD+), EC 1.2.1.3
   3-amino-propanal + H2O + NADP+ -> beta-alanine + 2 H+ + NADPH  (cytosol)
   Genes: ALDH3A2 or ALDH2 or ALDH1B1 or ALDH9A1 or ALDH7A1

3. HMR_4425, EC 6.3.2.11
   ATP + beta-alanine + histidine -> AMP + carnosine + H+ + PPi  (cytosol)
   Genes: CARNS1
   Evidence: PMID 448355, 487087

4. HMR_4427, EC 3.4.13.3, 3.4.13.20
   carnosine + H2O -> beta-alanine + histidine  (cytosol)
   Genes: CNDP2
   Evidence: PMID 2334521, 4026801

5. HMR_7993, EC 1.2.1.3
   3-amino-propanal + H2O + NAD+ -> beta-alanine + 2 H+ + NADH  (cytosol)
   Genes: ALDH3A2 or ALDH2 or ALDH1B1 or ALDH9A1 or ALDH7A1

6. HMR_4330, EC 2.6.1.55, 2.6.1.19
   3-oxopropanoate + glutamate <-> AKG + beta-alanine  (mitochondria)
   Genes: ABAT
   Evidence: PMID 10447691, 23842, 3113494, 3132542, 4154214, 4719123, 7851425

7. HMR_4689
   4-aminobutanal + H2O + NAD+ -> 4-aminobutyrate + 2 H+ + NADH  (cytosol)
   Genes: ALDH9A1

8. HMR_4735, EC 4.2.1.17
   acrylyl-CoA + H2O <-> 3-hydroxypropionyl-CoA  (mitochondria)
   Genes: HADHA and EHHADH and ECHS1
   Evidence: PMID 10671535

Genes: SMOX, ALDH3A2, ALDH2, ALDH1B1, ALDH9A1, ALDH7A1, ABAT, CARNS1, CNDP2, HADHA, EHHADH, ECHS1

Subsystem: Beta-alanine metabolism